Path2Models BMID000000141391: Ethylbenzene degradation
Organism: Rhodobacter capsulatus (strain ATCC BAA-309 / NBRC 16581 / SB1003)
1 reaction and 1 gene.
The model assigns no subsystems; reactions are grouped by the KEGG pathway of their KEGG reaction, so a group may be only a fragment of its pathway. Arrows are two-way because the pipeline did not curate directions.

1. R05440, EC 1.14.12.-
   H(+) + NADH(2-) + ethylbenzene + dioxygen <=> cis-1,2-dihydro-3-ethylcatechol + NAD(+)  (intracellular)
   Genes: RCAP_RS16880 [RCAP_rcc03412]